A KEGG organism pathway
Organism: Bifidobacterium animalis subsp. lactis BB-12 (Prokaryotes > Bacteria > Actinomycetota > Bifidobacterium)
Projected from a reference pathway through KEGG orthologs, so not all of it need apply to this organism.

Reactions
  L-Selenocysteine => L-Alanine + Hydrogen selenide. L-Selenocysteine + Reduced acceptor <=> Hydrogen selenide + L-Alanine + Acceptor (R03599, EC 4.4.1.16). Catalysed by cysteine desulfurase / selenocysteine lyase: sufS (BIF_00622).
  L-Selenocysteine => L-Selenocystathionine. O-Phosphorylhomoserine + L-Selenocysteine <=> L-Selenocystathionine + Orthophosphate (R04944, EC 2.5.1.48). Catalysed by cystathionine gamma-synthase: BIF_00399.
  L-Selenocystathionine => Selenohomocysteine. L-Selenocystathionine + H2O <=> Selenohomocysteine + Ammonia + Pyruvate (R04941, EC 4.4.1.13). Catalysed by cysteine-S-conjugate beta-lyase: BIF_00733; cysteine-S-conjugate beta-lyase: BIF_00320, BIF_00916.
  Selenohomocysteine => L-Selenomethionine. Selenohomocysteine + 5-Methyltetrahydropteroyltri-L-glutamate <=> L-Selenomethionine + Tetrahydropteroyltri-L-glutamate (R09365, EC 2.1.1.14). Catalysed by 5-methyltetrahydropteroyltriglutamate--homocysteine methyltransferase: metE (BIF_00275).
  L-Selenomethionine => Selenomethionyl-tRNA(Met). ATP + L-Selenomethionine + tRNA(Met) <=> AMP + Diphosphate + Selenomethionyl-tRNA(Met) (R04773, EC 6.1.1.10). Catalysed by methionyl-tRNA synthetase: BIF_02960.
  L-Selenocysteine => L-Selenocystathionine. O-Succinyl-L-homoserine + L-Selenocysteine <=> L-Selenocystathionine + Succinate (R04946, EC 2.5.1.48). Catalysed by cystathionine gamma-synthase: BIF_00399.
  Selenite => Hydrogen selenide. Hydrogen selenide + 3 NADP+ + 3 H2O <=> Selenite + 3 NADPH + 5 H+ (R03596, EC 1.8.1.9). Catalysed by thioredoxin reductase (NADPH): BIF_00641, trxB (BIF_02198).
  Methylselenic acid => Methaneselenol. 2 NADPH + 2 H+ + Methylselenic acid <=> 2 NADP+ + 2 H2O + Methaneselenol (R09372, EC 1.8.1.9). Catalysed by thioredoxin reductase (NADPH): BIF_00641, trxB.

The pathway described above: Selenocompound metabolism - Bifidobacterium animalis subsp. lactis BB-12
KEGG pathway bbb00450
Class: Metabolism > Metabolism of other amino acids
